# Cardiolipin Biosynthesis CL(13:0/i-15:0/a-21:0/24:0) (SMP0197885)

Organism: Homo sapiens
Category: Metabolic

## Description
Cardiolipin (CL) is an important component of the inner mitochondrial membrane where it constitutes about 20% of the total lipid composition. It is essential for the optimal function of numerous enzymes that are involved in mitochondrial energy metabolism (Wikipedia). Cardiolipin biosynthesis occurs mainly in the mitochondria, but there also exists an alternative synthesis route for CDP-diacylglycerol that takes place in the endoplasmic reticulum. This second route may supplement this pathway. All membrane-localized enzymes are coloured dark green in the image. First, dihydroxyacetone phosphate (or glycerone phosphate) from glycolysis is used by the cytosolic enzyme glycerol-3-phosphate dehydrogenase [NAD(+)] to synthesize sn-glycerol 3-phosphate. Second, the mitochondrial outer membrane enzyme glycerol-3-phosphate acyltransferase esterifies an acyl-group to the sn-1 position of sn-glycerol 3-phosphate to form 1-acyl-sn-glycerol 3-phosphate (lysophosphatidic acid or LPA). Third, the enzyme 1-acyl-sn-glycerol-3-phosphate acyltransferase converts LPA into phosphatidic acid (PA or 1,2-diacyl-sn-glycerol 3-phosphate) by esterifying an acyl-group to the sn-2 position of the glycerol backbone. PA is then transferred to the inner mitochondrial membrane to continue cardiolipin synthesis. Fourth, magnesium-dependent phosphatidate cytidylyltransferase catalyzes the conversion of PA into CDP-diacylglycerol. Fifth, CDP-diacylglycerol--glycerol-3-phosphate 3-phosphatidyltransferase synthesizes phosphatidylglycerophosphate (PGP). Sixth, phosphatidylglycerophosphatase and protein-tyrosine phosphatase dephosphorylates PGP to form phosphatidylglycerol (PG). Last, cardiolipin synthase catalyzes the synthesis of cardiolipin by transferring a phosphatidyl group from a second CDP-diacylglycerol to PG. It requires a divalent metal cation cofactor.

## References
PMID 16678169, PMID 21173190, PMID 22409430, PMID 18238778, PMID 16460752, PMID 24549054, PMID 7772607, PMID 14702039, PMID 17974005